Pathway: Carotenoid biosynthesis - Exiguobacterium sp. MH3
KEGG pathway exm00906
Organism: Exiguobacterium sp. MH3 (Prokaryotes > Bacteria > Bacilli > Exiguobacterium)
The steps and any description are KEGG's general ones. This genome's genes are matched to them by orthology.
Class: Metabolism > Metabolism of terpenoids and polyketides

## Staphyloxanthin biosynthesis, bacteria, farnesyl-PP => staphyloxanthin (module M01038, partly present)
Step 1: trans,trans-Farnesyl diphosphate => Presqualene diphosphate. 2 trans,trans-Farnesyl diphosphate <=> Diphosphate + Presqualene diphosphate (R00702, EC 2.5.1.96). Catalysed by 4,4'-diapophytoene synthase: U719_03905.
Step 2: Presqualene diphosphate => 4,4'-Diapophytoene. Presqualene diphosphate <=> 4,4'-Diapophytoene + Diphosphate (R09793, EC 2.5.1.96). Catalysed by 4,4'-diapophytoene synthase: U719_03905.
Step 3: 4,4'-Diapophytoene => 4,4'-Diaponeurosporene. 4,4'-Diapophytoene + 3 FAD <=> 4,4'-Diaponeurosporene + 3 FADH2 (R07653, EC 1.3.8.2). Catalysed by 4,4'-diapophytoene desaturase: U719_03895.
Step 4: 4,4'-Diaponeurosporene => 4,4'-Diaponeurosporen-4-al. 4,4'-Diaponeurosporene + 2 Reduced acceptor + 2 Oxygen <=> 4,4'-Diaponeurosporen-4-al + 2 Acceptor + 3 H2O (R09727, EC 1.14.99.44). Catalysed by diapolycopene oxygenase: U719_03910, U719_02710.
Step 5: 4,4'-Diaponeurosporen-4-al => 4,4'-Diaponeurosporenic acid. 4,4'-Diaponeurosporen-4-al + Reduced acceptor + Oxygen <=> 4,4'-Diaponeurosporenic acid + Acceptor + H2O (R09728, EC 1.2.99.-). Catalysed by diapolycopene oxygenase: U719_03910, U719_02710.
Step 6: 4,4'-Diaponeurosporenic acid => Glucosyl-4,4'-diaponeurosporenoate. Reaction R07655. No gene is listed for this step.
Step 7: Glucosyl-4,4'-diaponeurosporenoate => Staphyloxanthin. Reaction R07656. No gene is listed for this step.

## Further reactions
- 15-cis-Phytoene => all-trans-Phytofluene. 15-cis-Phytoene + Acceptor <=> all-trans-Phytofluene + Reduced acceptor (R09692, EC 1.3.99.28, 1.3.99.29, 1.3.99.31). Catalysed by phytoene desaturase: U719_03900.
- all-trans-Phytofluene => all-trans-zeta-Carotene. all-trans-Phytofluene + Acceptor <=> all-trans-zeta-Carotene + Reduced acceptor (R04787, EC 1.3.99.28, 1.3.99.29, 1.3.99.31). Catalysed by phytoene desaturase: U719_03900.
- all-trans-zeta-Carotene => all-trans-Neurosporene. all-trans-zeta-Carotene + Reduced acceptor + Oxygen <=> all-trans-Neurosporene + 2 H2O + Acceptor (R04798, EC 1.3.99.26, 1.3.99.28, 1.3.99.31). Catalysed by phytoene desaturase: U719_03900.
- all-trans-Neurosporene => Lycopene. all-trans-Neurosporene + Reduced acceptor + Oxygen <=> Lycopene + Acceptor + 2 H2O (R04800, EC 1.3.99.26, 1.3.99.31). Catalysed by phytoene desaturase: U719_03900.
- 4,4'-Diaponeurosporene => 4,4'-Diaponeurosporenic acid. 4,4'-Diaponeurosporene + 3 Reduced acceptor + 3 Oxygen <=> 4,4'-Diaponeurosporenic acid + 3 Acceptor + 4 H2O (R07654). Catalysed by diapolycopene oxygenase: U719_03910, U719_02710.
- 4,4'-Diaponeurosporene => 4,4'-Diapolycopene. 4,4'-Diaponeurosporene + FAD <=> 4,4'-Diapolycopene + FADH2 (R09746, EC 1.3.8.2). Catalysed by 4,4'-diapophytoene desaturase: U719_03895.
- 4,4'-Diapolycopene => 4,4'-Diapolycopenedial. 4,4'-Diapolycopene + 4 Reduced acceptor + 4 Oxygen <=> 4,4'-Diapolycopenedial + 4 Acceptor + 6 H2O (R09671, EC 1.14.99.44). Catalysed by diapolycopene oxygenase: U719_03910, U719_02710.
